One subsystem of AGORA2 Campylobacter coli H56, a genome-scale metabolic model of Campylobacter coli H56, version 2.01: 15 reactions and 9 genes.

1. Gamma-Coniceine reductase
   gamma-Coniceine + NADPH <-> Coniine + NADP+  (cytosol)
   Genes: WP_002781192.1

2. hydroxycinnamoyl-CoA:anthocyanidin 3,5-diglucoside 5-O-glucoside-6-O-hydroxycinnamoyltransferase
   Caffeoyl-CoA + Pelargonidin 3,5-di-beta-D-glucoside <-> CoA + H+ + Pelargonidin 3-glucoside 5-caffeoylglucoside  (cytosol)
   Genes: CCO96_RS00990

3. hydroxycinnamoyl-CoA:anthocyanidin 3,5-diglucoside 5-O-glucoside-6-O-hydroxycinnamoyltransferase
   Caffeoyl-CoA + Delphinidin 3,5-diglucoside <-> CoA + Delphinidin 3-glucoside 5-caffoyl-glucoside + H+  (cytosol)
   Genes: CCO96_RS00990

4. hydroxycinnamoyl-CoA:anthocyanidin 3,5-diglucoside 5-O-glucoside-6-O-hydroxycinnamoyltransferase
   4-coumaroyl-CoA(4-) + Pelargonidin 3,5-di-beta-D-glucoside <-> Pelargonidin 3-O-beta-D-glucoside 5-O-(6-coumaroyl-beta-D-glucoside) + CoA  (cytosol)
   Genes: CCO96_RS00990

5. hydroxycinnamoyl-CoA:anthocyanidin 3,5-diglucoside 5-O-glucoside-6-O-hydroxycinnamoyltransferase
   4-coumaroyl-CoA(4-) + Delphinidin 3,5-diglucoside <-> Delphinidin 3-O-beta-D-glucoside 5-O-(6-coumaroyl-beta-D-glucoside) + CoA  (cytosol)
   Genes: CCO96_RS00990

6. hydroxycinnamoyl-CoA:anthocyanidin 3,5-diglucoside 5-O-glucoside-6-O-hydroxycinnamoyltransferase
   Caffeoyl-CoA + Cyanin <-> Cyanidin 3-glucoside 5-caffeoylglucoside + CoA + H+  (cytosol)
   Genes: CCO96_RS00990

7. hydroxycinnamoyl-CoA:anthocyanidin 3,5-diglucoside 5-O-glucoside-6-O-hydroxycinnamoyltransferase
   4-coumaroyl-CoA(4-) + Cyanin <-> Cyanidin 3-O-beta-D-glucoside 5-O-(6-coumaroyl-beta-D-glucoside) + CoA  (cytosol)
   Genes: CCO96_RS00990

8. Malonyl-CoA:anthranilate N-malonyltransferase
   anthranilate + Malonyl-CoA <-> CoA + N-Malonylanthranilate  (cytosol)
   Genes: CCO96_RS01590

9. S-adenosyl-L-methionine:16-methoxy-2,3-dihydro-3-hydroxytabersonine N-methyltransferase
   16-Methoxy-2,3-dihydro-3-hydroxytabersonine + S-Adenosyl-L-methionine <-> S-Adenosyl-L-homocysteine + Deacetoxyvindoline + H+  (cytosol)
   Genes: CCO96_RS08075 or WP_002783229.1

10. S-Adenosyl-L-methionine:5,7,4-trihydroxyflavone 4-O-methyltransferase
   S-Adenosyl-L-methionine + Apigenin <-> Acacetin + S-Adenosyl-L-homocysteine + H+  (cytosol)
   Genes: CCO96_RS07235

11. (R)-mandelate:NAD+ 2-oxidoreductase
   NAD+ + (R)-Mandelate <-> Benzoylformate + H+ + NADH  (cytosol)
   Genes: WP_002783302.1 or CCO96_RS01690

12. (R)-(+)-Citronellal:NAD+ Oxidoreductase
   H2O + NAD+ + (R)-(+)-Citronellal <-> Citronellate + 2 H+ + NADH  (cytosol)
   Genes: WP_002783302.1 or CCO96_RS01690

13. (S)-(-)-Citronellal:NAD+ Oxidoreductase
   H2O + NAD+ + (S)-3,7-Dimethyloct-6-enal <-> Citronellate + 2 H+ + NADH  (cytosol)
   Genes: WP_002783302.1 or CCO96_RS01690

14. violaxanthin-neoxanthin isomerase (epoxide-opening)
   Violaxanthin <-> Neoxanthin  (cytosol)
   Genes: WP_002781790.1

15. violaxanthin-neoxanthin isomerase (epoxide-opening)
   9-cis-Neoxanthin <-> 9-cis-Violaxanthin  (cytosol)
   Genes: WP_002781790.1

Genes: WP_002781192.1, CCO96_RS00990, CCO96_RS01590, CCO96_RS08075, WP_002783229.1, WP_002783302.1, CCO96_RS01690, CCO96_RS07235, WP_002781790.1

Subsystem: Flavonoid, isoflavonoid, and polyphenol metabolism